AA3 (Toepfer-Lab/C7-maize-syncom): Lipid Metabolism
Organism: an organism or community that the file does not name
5 reactions and 3 genes.
The model file names no subsystems; reactions are grouped by the subsystem or pathway that their identifiers have in BiGG, VMH, KEGG or MetaCyc, so a group may be only a fragment of its pathway.

1. 3-Methyl-2-oxopentanoate:lipoamide oxidoreductase(decarboxylating and acceptor-2-methylpropanoylating), EC 1.2.4.4
   (S)-3-Methyl-2-oxopentanoate + H+ + Lipoamide → S-(2-Methylbutanoyl)-dihydrolipoamide + CO2  (cytosol)
   Genes: WP_079237928.1 and WP_193435429.1

2. S-2-methylbutanoyl-CoA enzyme N6-dihydrolipoyllysine
   S-(2-Methylbutanoyl)-dihydrolipoamide + CoA ⇌ 2-Methylbutanoyl-CoA + Dihydrolipoamide  (cytosol)

3. 2-methylpropanoyl-CoA enzyme N6-dihydrolipoyllysine
   Dihydrolipoamide + Isobutyryl-CoA ⇌ S-(2-Methylpropanoyl)-dihydrolipoamide + CoA + H+  (cytosol)

4. BKDA2
   3-Methyl-2-oxobutanoate + Lipoamide → S-(2-Methylpropanoyl)-dihydrolipoamide + CO2  (cytosol)
   Genes: WP_079237928.1 and WP_193435429.1

5. NAD diphosphatase, peroxisomal
   H2O + NAD+ ⇌ AMP + NMN + 2 H+  (cytosol)
   Genes: WP_079238468.1

Genes: WP_079237928.1, WP_193435429.1, WP_079238468.1